One subsystem of 06_mko_excel_model (xinlia/BuildGEM), a genome-scale metabolic model of Methylomonas koyamae: 4 reactions.
The model file names no subsystems; reactions are grouped by the subsystem or pathway that their identifiers have in BiGG, VMH, KEGG or MetaCyc, so a group may be only a fragment of its pathway.

1. Aspartate transaminase
   3-Sulfino-L-alanine + 2-Oxoglutarate → 3 Sulfinylpyruvate + L-Glutamate  (cytosol)

2. Glutamine synthetase, EC 6.3.1.2
   ATP + L-Glutamate + Ammonium → ADP + L-Glutamine + H+ + Phosphate  (cytosol)

3. Glutamate synthase (NADPH), EC 1.4.1.13
   L-Glutamine + 2-Oxoglutarate + H+ + NADPH → 2 L-Glutamate + NADP+  (cytosol)

4. Glutamyl-tRNA(Gln) amidotransferase, EC 6.3.5.7
   L-Glutamyl-tRNA(Gln) + ATP + L-Glutamine + H2O → L-Glutaminyl-tRNA(Gln) + ADP + L-Glutamate + H+ + Phosphate  (cytosol)

Subsystem: Glutamate metabolism